Arabinogalactan biosynthesis - Mycobacterium - Rhodococcus sp. WAY2
KEGG pathway rhwy00572
Organism: Rhodococcus sp. WAY2 (Prokaryotes > Bacteria > Actinomycetota > Rhodococcus)
The steps and any description are KEGG's general ones. This genome's genes are matched to them by orthology.
Only part of this genome's gene assignments is listed here.
Class: Metabolism > Glycan biosynthesis and metabolism

Just like lipoarabinomannan (map00571), arabinogalactan (AG) is a major heteropolysaccharide found on the mycobacterium cell wall. AG consists of a linear galactan chain of galactofuranosyl (Galf) residues covalently connected to peptidoglycan (PG), with branches of three similar arabinan chains comprising arabinofuranosyl (Araf) residues. The non-reducing ends of arabinans are often covalently attached to the long fatty acids of mycolic acids. Thus, the covalently linked network of PG and mycolylated AG, termed the mycolyl-arabinogalactan-peptidoglycan (mAGP) complex, forms an exceptionally robust cell wall and provides a permeability barrier to antibiotics.

Galactofuranan biosynthesis, decaprenyl phosphate + UDP-GlcNAc (+ dTDP-Rha/UDP-Galf) => GL-5 (module M00888, partly present)
1. Decaprenol phosphate + UDP-N-acetyl-D-glucosamine => GlcNAc-pyrophosphoryldecaprenol. UDP-N-acetyl-D-glucosamine + Decaprenol phosphate <=> UMP + GlcNAc-pyrophosphoryldecaprenol (R12075, EC 2.7.8.35). Catalysed by UDP-GlcNAc:undecaprenyl-phosphate/decaprenyl-phosphate GlcNAc-1-phosphate transferase: rfe (GFS60_02294).
2. GlcNAc-pyrophosphoryldecaprenol + dTDP-L-rhamnose => Rhamnosyl-N-acetyl-glucosaminyl-decaprenyl diphosphate. dTDP-L-rhamnose + GlcNAc-pyrophosphoryldecaprenol <=> dTDP + Rhamnosyl-N-acetyl-glucosaminyl-decaprenyl diphosphate (R12077, EC 2.4.1.289). Catalysed by N-acetylglucosaminyl-diphospho-decaprenol L-rhamnosyltransferase: wbbL (GFS60_05516).
3. Rhamnosyl-N-acetyl-glucosaminyl-decaprenyl diphosphate + UDP-alpha-D-galactofuranose => Glycolipid 3. Reaction R12078.
4. Glycolipid 3 => Glycolipid 4. Reaction R12079.
5. Glycolipid 4 => Glycolipid 5. UDP-alpha-D-galactofuranose + Glycolipid 4 <=> UDP + Glycolipid 5 (R12080, EC 2.4.1.288). Catalysed by galactofuranosylgalactofuranosylrhamnosyl-N-acetylglucosaminyl-diphospho-decaprenol beta-1,5/1,6-galactofuranosyltransferase: glfT (GFS60_00441), GFS60_00507.

Other genes on the map
  embB (GFS60_00457): arabinosyltransferase B [K11386; EC 2.4.2.-]
